One subsystem of FSW8-bin-2 (celawson87/reverseEcology), a genome-scale metabolic model of an organism or community that the file does not name: 4 reactions and 1 gene.
The model file names no subsystems; reactions are grouped by the subsystem or pathway that their identifiers have in BiGG, VMH, KEGG or MetaCyc, so a group may be only a fragment of its pathway.

- H2O + Taurochenodeoxycholate <=> Taurine + Chenodiol in the cytosol. chenodeoxycholoyltaurine amidohydrolase (EC 3.5.1.24, 3.5.1.74), encoded by FSW8-bin-2_CDS_1352.
- H2O + Taurocholate <=> Taurine + Cholate in the cytosol. Taurocholate amidohydrolase (EC 3.5.1.24), encoded by FSW8-bin-2_CDS_1352.
- H2O + Glycocholate <=> Glycine + Cholate in the cytosol. Glycocholate amidohydrolase (EC 3.5.1.24), encoded by FSW8-bin-2_CDS_1352.
- H2O + Glycochenodeoxycholate <=> Glycine + Chenodiol in the cytosol. Glycochenodeoxycholate amidohydrolase (EC 3.5.1.24), encoded by FSW8-bin-2_CDS_1352.

Subsystem: Primary bile acid biosynthesis